One subsystem of importModel (LabFisUFV/lista-GEM), a genome-scale metabolic model of Yarrowia lipolytica CLIB122: 8 reactions and 4 genes.

reaction | equation | compartment | EC | gene rule | PMID
4-hydroxy-L-threonine synthase | H2O + 4-(phosphonooxy)-L-threonine -> phosphate + 4-hydroxy-L-threonine | cytoplasm | 4.2.3.1 | YALI0F23221g | -
phosphoserine transaminase | 3-phospho-hydroxypyruvate + L-glutamate -> 2-oxoglutarate + 3-phospho-serine | cytoplasm | 2.6.1.52 | YALI0F06468g | -
pyridoxamine 5'-phosphate oxidase | H2O + oxygen + pyridoxamine 5'-phosphate -> ammonium + hydrogen peroxide + pyridoxal 5'-phosphate | cytoplasm | 1.4.3.5 | YALI0D14322g | -
pyridoxine 5'-phosphate oxidase | oxygen + pyridoxine 5'-phosphate <-> hydrogen peroxide + pyridoxal 5'-phosphate | cytoplasm | 1.4.3.5 | YALI0D14322g | -
pyridoxine oxidase | oxygen + pyridoxine -> hydrogen peroxide + pyridoxal | cytoplasm | 1.4.3.5 | YALI0D14322g | -
pyridoxal oxidase | ammonium + 2 H2O + 0.5 oxygen + pyridoxal -> 2 hydrogen peroxide + pyridoxamine | cytoplasm | 1.4.3.5 | YALI0D14322g | -
threonine synthase | H2O + O-phospho-L-homoserine -> L-threonine + phosphate | cytoplasm | 4.2.3.1 | YALI0F23221g | -
pyridoxine kinase | ATP + pyridoxine -> ADP + H+ + pyridoxine 5'-phosphate | cytoplasm | 2.7.1.35 | YALI0A08668g | -

Subsystem: Vitamin B6 metabolism